A KEGG organism pathway
Organism: Dermochelys coriacea (leatherback sea turtle) (Eukaryotes > Animals > Reptiles > Testudines) (part 3 of 3)
Projected from a reference pathway through KEGG orthologs, so not all of it need apply to this organism.

Further reactions:
- L-2-Aminoadipate 6-semialdehyde <=> N6-(L-1,3-Dicarboxypropyl)-L-lysine. N6-(L-1,3-Dicarboxypropyl)-L-lysine + NAD+ + H2O <=> L-Glutamate + L-2-Aminoadipate 6-semialdehyde + NADH + H+ (R02313, EC 1.5.1.9). Catalysed by alpha-aminoadipic semialdehyde synthase: AASS (119842928).
- N6-(L-1,3-Dicarboxypropyl)-L-lysine <=> L-Lysine. N6-(L-1,3-Dicarboxypropyl)-L-lysine + NADP+ + H2O <=> L-Lysine + 2-Oxoglutarate + NADPH + H+ (R00716, EC 1.5.1.8). Catalysed by alpha-aminoadipic semialdehyde synthase: AASS.
- L-2-Aminoadipate <=> L-2-Aminoadipate 6-semialdehyde. L-2-Aminoadipate 6-semialdehyde + NAD+ + H2O <=> L-2-Aminoadipate + NADH + H+ (R03102, EC 1.2.1.31). Catalysed by aldehyde dehydrogenase family 7 member A1: ALDH7A1.
- L-2-Aminoadipate <=> L-2-Aminoadipate 6-semialdehyde. L-2-Aminoadipate 6-semialdehyde + NADP+ + H2O <=> L-2-Aminoadipate + NADPH + H+ (R03103, EC 1.2.1.31). Catalysed by aldehyde dehydrogenase family 7 member A1: ALDH7A1.
- Cephalosporin C <=> (7R)-7-(5-Carboxy-5-oxopentanoyl)aminocephalosporinate. Cephalosporin C + H2O + Oxygen <=> (7R)-7-(5-Carboxy-5-oxopentanoyl)aminocephalosporinate + Ammonia + Hydrogen peroxide (R07400, EC 1.4.3.3). Catalysed by D-amino-acid oxidase: DAO (119843468).
- S-Adenosyl-L-methionine <=> S-Adenosylmethioninamine. S-Adenosyl-L-methionine + H+ <=> S-Adenosylmethioninamine + CO2 (R00178, EC 4.1.1.50). Catalysed by S-adenosylmethionine decarboxylase: AMD1 (119853250).
- L-Arginine <=> Urea + L-Ornithine. L-Arginine + H2O <=> L-Ornithine + Urea (R00551, EC 3.5.3.1). Catalysed by arginase: ARG1 (119853829), ARG2 (119856623).
- L-Arginine <=> L-Citrulline. 2 L-Arginine + 4 Oxygen + 3 NADPH + 3 H+ <=> 2 Nitric oxide + 2 L-Citrulline + 3 NADP+ + 4 H2O (R00557, EC 1.14.13.39). Catalysed by nitric-oxide synthase, brain: NOS1 (119843783); nitric-oxide synthase, inducible: NOS2 (119844593); nitric-oxide synthase, endothelial: NOS3 (119851036).
- Propanoyl-CoA <=> (S)-Methylmalonyl-CoA. ATP + Propanoyl-CoA + HCO3- <=> ADP + Orthophosphate + (S)-Methylmalonyl-CoA (R01859, EC 6.4.1.3). Catalysed by propionyl-CoA carboxylase alpha subunit: PCCA (119849640); propionyl-CoA carboxylase beta subunit: PCCB (119861136).
- Isocitrate <=> 2-Oxoglutarate. Isocitrate + NAD+ <=> 2-Oxoglutarate + CO2 + NADH + H+ (R00709, EC 1.1.1.41). Catalysed by isocitrate dehydrogenase (NAD+): IDH3G (119847067), IDH3B (119854479), IDH3A (119862242).
- Isocitrate <=> Oxalosuccinate. Isocitrate + NADP+ <=> Oxalosuccinate + NADPH + H+ (R01899, EC 1.1.1.42). Catalysed by isocitrate dehydrogenase: IDH2 (119862366), IDH1 (119863324).
- Oxalosuccinate <=> 2-Oxoglutarate. Oxalosuccinate <=> 2-Oxoglutarate + CO2 (R00268, EC 1.1.1.42). Catalysed by isocitrate dehydrogenase: IDH2, IDH1.
- (S)-Malate <=> Fumarate. (S)-Malate <=> Fumarate + H2O (R01082, EC 4.2.1.2). Catalysed by fumarate hydratase, class II: FH (119851544).
- D-Glucose 1-phosphate <=> alpha-D-Glucose 6-phosphate (R00959, EC 5.4.2.2). Catalysed by phosphoglucomutase: 119859790; phosphoglucomutase / phosphopentomutase: PGM2 (119854641).
- alpha-D-Glucose 6-phosphate <=> beta-D-Glucose 6-phosphate (R02739, EC 5.3.1.9). Catalysed by glucose-6-phosphate isomerase: GPI (119841456).
- beta-D-Glucose 6-phosphate <=> D-Glucono-1,5-lactone 6-phosphate. beta-D-Glucose 6-phosphate + NADP+ <=> D-Glucono-1,5-lactone 6-phosphate + NADPH + H+ (R02736, EC 1.1.1.363, 1.1.1.49). Catalysed by glucose-6-phosphate 1-dehydrogenase: G6PD (119847102); hexose-6-phosphate dehydrogenase: H6PD (119845136).
- D-Glucono-1,5-lactone 6-phosphate <=> 6-Phospho-D-gluconate. D-Glucono-1,5-lactone 6-phosphate + H2O <=> 6-Phospho-D-gluconate (R02035, EC 3.1.1.31). Catalysed by 6-phosphogluconolactonase: PGLS (119845853); hexose-6-phosphate dehydrogenase: H6PD.
- 6-Phospho-D-gluconate <=> D-Ribulose 5-phosphate. 6-Phospho-D-gluconate + NADP+ <=> D-Ribulose 5-phosphate + CO2 + NADPH + H+ (R01528, EC 1.1.1.44). Catalysed by 6-phosphogluconate dehydrogenase: PGD (119844986).
- 6-Phospho-D-gluconate <=> D-Ribulose 5-phosphate. 6-Phospho-D-gluconate + NAD+ <=> D-Ribulose 5-phosphate + CO2 + NADH + H+ (R10221, EC 1.1.1.343). Catalysed by 6-phosphogluconate dehydrogenase: PGD.
- beta-D-Glucose 6-phosphate <=> D-Glucono-1,5-lactone 6-phosphate. beta-D-Glucose 6-phosphate + NAD+ <=> D-Glucono-1,5-lactone 6-phosphate + NADH + H+ (R10907, EC 1.1.1.363). Catalysed by glucose-6-phosphate 1-dehydrogenase: G6PD.
- alpha-D-Glucose 6-phosphate <=> beta-D-Fructose 6-phosphate (R02740, EC 5.3.1.9). Catalysed by glucose-6-phosphate isomerase: GPI.
- alpha-D-Glucose 6-phosphate <=> D-Fructose 6-phosphate (R13199, EC 5.3.1.9). Catalysed by glucose-6-phosphate isomerase: GPI.
- D-Glucose 1-phosphate <=> D-Glucose 6-phosphate (R08639, EC 5.4.2.2). Catalysed by phosphoglucomutase: 119859790.
- D-Glucose 6-phosphate <=> D-Glucose. ATP + D-Glucose <=> ADP + D-Glucose 6-phosphate (R00299, EC 2.7.1.1, 2.7.1.2). Catalysed by hexokinase: 119848696, 119858292, HKDC1 (119858293), HK3 (119860045); glucokinase: GCK (119848667).
- D-Glucono-1,5-lactone <=> D-Gluconic acid. D-Glucono-1,5-lactone + H2O <=> D-Gluconic acid (R01519, EC 3.1.1.17). Catalysed by gluconolactonase: RGN (119859877), 119862421.
- D-Gluconic acid <=> 6-Phospho-D-gluconate. ATP + D-Gluconic acid <=> ADP + 6-Phospho-D-gluconate (R01737, EC 2.7.1.12). Catalysed by gluconokinase: IDNK (119856201).
- D-Glucose 6-phosphate <=> D-Glucose. D-Glucose 6-phosphate + H2O <=> D-Glucose + Orthophosphate (R00303, EC 3.1.3.9). Catalysed by glucose-6-phosphatase: 119848915, 119849051, G6PC3 (119849112), G6PC2 (119863388).
- D-Glucose 6-phosphate <=> D-Fructose 6-phosphate (R00771, EC 5.3.1.9). Catalysed by glucose-6-phosphate isomerase: GPI.
- D-Glucose 6-phosphate <=> 1D-myo-Inositol 3-phosphate (R07324, EC 5.5.1.4). Catalysed by myo-inositol-1-phosphate synthase: ISYNA1 (119848364).
- 1D-myo-Inositol 3-phosphate <=> myo-Inositol. 1D-myo-Inositol 3-phosphate + H2O <=> myo-Inositol + Orthophosphate (R01187, EC 3.1.3.25). Catalysed by myo-inositol-1(or 4)-monophosphatase: IMPA2 (119850551), IMPA1 (119851474).
- Starch <=> D-Glucose 1-phosphate. Starch + Orthophosphate <=> Amylose + D-Glucose 1-phosphate (R02111, EC 2.4.1.1). Catalysed by glycogen phosphorylase: PYGB (119853018), PYGL (119856920), PYGM (119858484); glycogen debranching enzyme: AGL (119859714).
- Starch <=> Maltose + Dextrin. Starch <=> Dextrin + Maltose (R02112, EC 3.2.1.1). Catalysed by alpha-amylase: 119860037, 119860084.
- Maltodextrin <=> Maltose. Maltodextrin + H2O <=> Maltose (R11262, EC 3.2.1.1). Catalysed by alpha-amylase: 119860037, 119860084.
- Succinate <=> Succinyl-CoA. GTP + Succinate + CoA <=> GDP + Orthophosphate + Succinyl-CoA (R00432, EC 6.2.1.4). Catalysed by succinyl-CoA synthetase alpha subunit: SUCLG1 (119855015); succinyl-CoA synthetase beta subunit: SUCLA2 (119858558), SUCLG2 (119858946).
- Succinate <=> Succinyl-CoA. ITP + Succinate + CoA <=> IDP + Orthophosphate + Succinyl-CoA (R00727, EC 6.2.1.4). Catalysed by succinyl-CoA synthetase alpha subunit: SUCLG1; succinyl-CoA synthetase beta subunit: SUCLA2, SUCLG2.
- Succinate <=> Fumarate. Quinone + Succinate <=> Hydroquinone + Fumarate (R02164, EC 1.3.5.1). Catalysed by succinate dehydrogenase (ubiquinone) flavoprotein subunit: SDHA (119851226); succinate dehydrogenase (ubiquinone) iron-sulfur subunit: SDHB (119845060); succinate dehydrogenase (ubiquinone) cytochrome b560 subunit: SDHC (119847818).
- L-Threonine <=> Glycine. L-Threonine <=> Glycine + Acetaldehyde (R00751, EC 4.1.2.48). Catalysed by threonine aldolase: 119843245.
- L-Threonine <=> 2-Oxobutanoate. L-Threonine <=> 2-Oxobutanoate + Ammonia (R00996, EC 4.3.1.19). Catalysed by threonine dehydratase: 119858670; L-serine/L-threonine ammonia-lyase: 119843740, 119843817.
- Fe-coproporphyrin III <=> Coproporphyrin III. Fe-coproporphyrin III + 2 H+ <=> Coproporphyrin III + Fe2+ (R11329, EC 4.99.1.9). Catalysed by protoporphyrin/coproporphyrin ferrochelatase: FECH.
- Aminofructose 6-phosphate <=> Iminoerythrose 4-phosphate. Aminofructose 6-phosphate + D-Ribose 5-phosphate <=> Iminoerythrose 4-phosphate + Sedoheptulose 7-phosphate (R06590, EC 2.2.1.1). Catalysed by transketolase: TKTL1, TKT.
- Cadaverine <=> 5-Aminopentanal. Cadaverine + H2O + Oxygen <=> 5-Aminopentanal + Ammonia + Hydrogen peroxide (R06740, EC 1.4.3.21). Catalysed by primary-amine oxidase: AOC3, 119848914.
- AMP <=> ADP. ADP + H2O <=> AMP + Orthophosphate (R00122, EC 3.6.1.5). Catalysed by apyrase: 119844042, 119844043, ENTPD8, ENTPD3, ENTPD1.
- AMP <=> ADP. ATP + AMP <=> 2 ADP (R00127, EC 2.7.4.3). Catalysed by adenylate kinase: AK8 (119844308), AK1 (119844406), AK2 (119845467), 119846017, AK7 (119856646), 119859382, AK5 (119859651), AK4 (119860617); adenylate kinase: AK6 (119855431); adenylate/nucleoside-diphosphate kinase: AK9.
- AMP <=> IMP. AMP + H2O <=> IMP + Ammonia (R00181, EC 3.5.4.6). Catalysed by AMP deaminase: AMPD1 (119846217), AMPD2 (119846460), AMPD3 (119857102).
- IMP <=> 1-(5'-Phosphoribosyl)-5-formamido-4-imidazolecarboxamide. IMP + H2O <=> 1-(5'-Phosphoribosyl)-5-formamido-4-imidazolecarboxamide (R01127, EC 3.5.4.10). Catalysed by phosphoribosylaminoimidazolecarboxamide formyltransferase / IMP cyclohydrolase: ATIC (119863694).
- IMP <=> Xanthosine 5'-phosphate. IMP + NAD+ + H2O <=> Xanthosine 5'-phosphate + NADH + H+ (R01130, EC 1.1.1.205). Catalysed by IMP dehydrogenase: IMPDH1 (119859349), IMPDH2 (119859523).
- Xanthosine 5'-phosphate <=> Xanthine. Xanthosine 5'-phosphate + Diphosphate <=> Xanthine + 5-Phospho-alpha-D-ribose 1-diphosphate (R02142, EC 2.4.2.8). Catalysed by hypoxanthine phosphoribosyltransferase: HPRT1 (119861400).
- Xanthosine 5'-phosphate <=> Xanthosine. Xanthosine 5'-phosphate + H2O <=> Xanthosine + Orthophosphate (R02719, EC 3.1.3.5). Catalysed by 5'-nucleotidase: NT5C (119842864), NT5C1A (119845444), 119852645, 119855733, 119858043, NT5C2 (119858541); 5'-nucleotidase: NT5E (119853556).
- Xanthosine <=> Xanthine. Xanthosine + Orthophosphate <=> Xanthine + alpha-D-Ribose 1-phosphate (R02297, EC 2.4.2.1). Catalysed by purine-nucleoside phosphorylase: PNP (119841921).
- AMP <=> ADP. Nucleoside triphosphate + AMP <=> NDP + ADP (R00333, EC 2.7.4.10). Catalysed by nucleoside-triphosphate--adenylate kinase: AK3 (119855509).
- L-Asparagine <=> L-Aspartate. L-Asparagine + H2O <=> L-Aspartate + Ammonia (R00485, EC 3.5.1.1). Catalysed by L-asparaginase / beta-aspartyl-peptidase: ASRGL1 (119853219).
- Sulfate <=> Adenylyl sulfate. ATP + Sulfate <=> Diphosphate + Adenylyl sulfate (R00529, EC 2.7.7.4). Catalysed by 3'-phosphoadenosine 5'-phosphosulfate synthase: PAPSS1 (119854623), PAPSS2 (119859278).
- L-Asparagine <=> L-Aspartate. ATP + L-Aspartate + L-Glutamine + H2O <=> AMP + Diphosphate + L-Asparagine + L-Glutamate (R00578, EC 6.3.5.4). Catalysed by asparagine synthase (glutamine-hydrolysing): ASNS (119851816).
- N-Acetylornithine <=> L-Ornithine. N-Acetylornithine + H2O <=> Acetate + L-Ornithine (R00669, EC 3.5.1.14). Catalysed by aminoacylase: ACY1 (119859309).
- (S)-Lactate <=> Pyruvate. (S)-Lactate + NAD+ <=> Pyruvate + NADH + H+ (R00703, EC 1.1.1.27). Catalysed by L-lactate dehydrogenase: LDHB (119845795), LDHA (119856669).
- Ethanol <=> Acetaldehyde. Ethanol + NADP+ <=> Acetaldehyde + NADPH + H+ (R00746, EC 1.1.1.2). Catalysed by alcohol dehydrogenase (NADP+): AKR1A1 (119859971).
- Ethanol <=> Acetaldehyde. Ethanol + NAD+ <=> Acetaldehyde + NADH + H+ (R00754, EC 1.1.1.1). Catalysed by S-(hydroxymethyl)glutathione dehydrogenase / alcohol dehydrogenase: 119854241; alcohol dehydrogenase 1/7: 119854548, 119855224.
- 5-Phosphoribosylamine <=> 5-Phospho-alpha-D-ribose 1-diphosphate. 5-Phosphoribosylamine + Diphosphate + L-Glutamate <=> L-Glutamine + 5-Phospho-alpha-D-ribose 1-diphosphate + H2O (R01072, EC 2.4.2.14). Catalysed by amidophosphoribosyltransferase: PPAT (119854540).
- L-Leucine <=> 4-Methyl-2-oxopentanoate. L-Leucine + 2-Oxoglutarate <=> 4-Methyl-2-oxopentanoate + L-Glutamate (R01090, EC 2.6.1.42). Catalysed by branched-chain amino acid aminotransferase: BCAT2, BCAT1.
- Butanoyl-CoA <=> Crotonoyl-CoA. Butanoyl-CoA + FAD <=> FADH2 + Crotonoyl-CoA (R01175, EC 1.3.3.6, 1.3.8.1, 1.3.8.7). Catalysed by acyl-CoA oxidase: ACOX1, ACOX3; butyryl-CoA dehydrogenase: ACADS (119843499); acyl-CoA dehydrogenase: ACADM (119860198); short-chain 2-methylacyl-CoA dehydrogenase: ACADSB (119858353).
- alpha-D-Glucose <=> beta-D-Glucose (R01602, EC 5.1.3.3). Catalysed by aldose 1-epimerase: GALM (119852573).
- beta-D-Glucose <=> beta-D-Glucose 6-phosphate. ATP + beta-D-Glucose <=> ADP + beta-D-Glucose 6-phosphate (R01600, EC 2.7.1.1, 2.7.1.2). Catalysed by hexokinase: 119848696, 119858292, HKDC1, HK3; glucokinase: GCK.
- beta-D-Glucose <=> beta-D-Glucose 6-phosphate. beta-D-Glucose + ADP <=> beta-D-Glucose 6-phosphate + AMP (R09086, EC 2.7.1.147). Catalysed by ADP-dependent glucokinase: ADPGK (119862596).
- alpha-D-Glucose <=> alpha-D-Glucose 6-phosphate. ATP + alpha-D-Glucose <=> ADP + alpha-D-Glucose 6-phosphate (R01786, EC 2.7.1.1, 2.7.1.2). Catalysed by hexokinase: 119848696, 119858292, HKDC1, HK3; glucokinase: GCK.
- (S)-3-Hydroxybutanoyl-CoA <=> Acetoacetyl-CoA. (S)-3-Hydroxybutanoyl-CoA + NAD+ <=> Acetoacetyl-CoA + NADH + H+ (R01975, EC 1.1.1.35). Catalysed by 3-hydroxyacyl-CoA dehydrogenase: HADH (119854350); enoyl-CoA hydratase / 3-hydroxyacyl-CoA dehydrogenase / 3,2-trans-enoyl-CoA isomerase: EHHADH (119861746).
- 2-Hexaprenyl-3-methyl-5-hydroxy-6-methoxy-1,4-benzoquinone <=> Ubiquinone-6. 2-Hexaprenyl-3-methyl-5-hydroxy-6-methoxy-1,4-benzoquinone + S-Adenosyl-L-methionine <=> Ubiquinone-6 + S-Adenosyl-L-homocysteine (R02175, EC 2.1.1.64). Catalysed by polyprenyldihydroxybenzoate methyltransferase / 3-demethylubiquinol 3-O-methyltransferase: COQ3.
- Bilirubin <=> Bilirubin beta-diglucuronide. 2 UDP-glucuronate + Bilirubin <=> 2 UDP + Bilirubin beta-diglucuronide (R02389, EC 2.4.1.17). Catalysed by glucuronosyltransferase: 119855035, 119863748, 122460110.
- Bilirubin beta-diglucuronide <=> D-Urobilinogen. Bilirubin beta-diglucuronide + 2 H2O + 3 Reduced acceptor <=> D-Urobilinogen + 2 D-Glucuronate + 3 Acceptor (R04979, EC 3.2.1.31). Catalysed by beta-glucuronidase: GUSB (119844449).
- Bilirubin <=> Biliverdin. Bilirubin + NAD+ <=> Biliverdin + NADH + H+ (R02391, EC 1.3.1.24). Catalysed by biliverdin reductase: BLVRA (119851122); biliverdin reductase / flavin reductase: BLVRB (119847368).
- Bilirubin <=> Biliverdin. Bilirubin + NADP+ <=> Biliverdin + NADPH + H+ (R02393, EC 1.3.1.24). Catalysed by biliverdin reductase: BLVRA; biliverdin reductase / flavin reductase: BLVRB.
- Prunasin <=> Mandelonitrile. Prunasin + H2O <=> Mandelonitrile + D-Glucose (R02558, EC 3.2.1.21). Catalysed by beta-glucosidase: 119845297; beta-glucosidase: 119854276.
- Long-chain acyl-CoA <=> Long-chain fatty acid. Long-chain acyl-CoA + H2O <=> Long-chain fatty acid + CoA (R09450, EC 3.1.2.2). Catalysed by acyl-coenzyme A thioesterase 1/2/4: 119857116, 119857275, 119857616; acyl-coenzyme A thioesterase THEM4: 119847978; acyl-coenzyme A thioesterase 7: ACOT7 (119845026).
- Long-chain acyl-CoA <=> Long-chain alcohol. Long-chain acyl-CoA + 2 NADPH + 2 H+ <=> Long-chain alcohol + 2 NADP+ + CoA (R10104, EC 1.2.1.84). Catalysed by alcohol-forming fatty acyl-CoA reductase: FAR2 (119849903), FAR1 (119857122).
- Prunasin <=> Amygdalin. Prunasin + D-Glucose <=> Amygdalin + H2O (R02985, EC 3.2.1.21). Catalysed by beta-glucosidase: 119845297; beta-glucosidase: 119854276.
- (S)-3-Hydroxybutanoyl-CoA <=> Crotonoyl-CoA. (S)-3-Hydroxybutanoyl-CoA <=> Crotonoyl-CoA + H2O (R03026, EC 4.2.1.17). Catalysed by enoyl-CoA hydratase: ECHS1 (119858662); enoyl-CoA hydratase / 3-hydroxyacyl-CoA dehydrogenase / 3,2-trans-enoyl-CoA isomerase: EHHADH; enoyl-CoA hydratase / long-chain 3-hydroxyacyl-CoA dehydrogenase: HADHA (119852599).
- (S)-2-Methylbutanoyl-CoA <=> 2-Methylbut-2-enoyl-CoA. (S)-2-Methylbutanoyl-CoA + Acceptor <=> 2-Methylbut-2-enoyl-CoA + Reduced acceptor (R03172, EC 1.3.8.1, 1.3.8.5, 1.3.8.7). Catalysed by butyryl-CoA dehydrogenase: ACADS; acyl-CoA dehydrogenase: ACADM; short-chain 2-methylacyl-CoA dehydrogenase: ACADSB.
- Links (S)-2-Methylbutanoyl-CoA and CoA. (S)-2-Methylbutanoyl-CoA + Enzyme N6-(dihydrolipoyl)lysine <=> CoA + [Dihydrolipoyllysine-residue (2-methylpropanoyl)transferase] S-(2-methylbutanoyl)dihydrolipoyllysine (R03174, EC 2.3.1.168). Catalysed by 2-oxoisovalerate dehydrogenase E2 component (dihydrolipoyl transacylase): DBT (119860750).
- Lathosterol <=> 5alpha-Cholest-8-en-3beta-ol (R03353, EC 5.3.3.5). Catalysed by cholestenol Delta-isomerase: EBP.
- Calcidiol <=> Vitamin D3. Calcidiol + [Oxidized NADPH---hemoprotein reductase] + H2O <=> Vitamin D3 + [Reduced NADPH---hemoprotein reductase] + Oxygen (R03611, EC 1.14.14.24). Catalysed by vitamin D 25-hydroxylase: 119857155.
- 5-Phosphoribosylamine <=> 5'-Phosphoribosylglycinamide. ATP + 5-Phosphoribosylamine + Glycine <=> ADP + Orthophosphate + 5'-Phosphoribosylglycinamide (R04144, EC 6.3.4.13). Catalysed by phosphoribosylamine--glycine ligase / phosphoribosylglycinamide formyltransferase / phosphoribosylformylglycinamidine cyclo-ligase: GART (119851722).
- 5'-Phosphoribosylglycinamide <=> 5'-Phosphoribosyl-N-formylglycinamide. 10-Formyltetrahydrofolate + 5'-Phosphoribosylglycinamide <=> Tetrahydrofolate + 5'-Phosphoribosyl-N-formylglycinamide (R04325, EC 2.1.2.2). Catalysed by phosphoribosylamine--glycine ligase / phosphoribosylglycinamide formyltransferase / phosphoribosylformylglycinamidine cyclo-ligase: GART.
- 5'-Phosphoribosyl-N-formylglycinamide <=> 2-(Formamido)-N1-(5'-phosphoribosyl)acetamidine. ATP + 5'-Phosphoribosyl-N-formylglycinamide + L-Glutamine + H2O <=> ADP + Orthophosphate + 2-(Formamido)-N1-(5'-phosphoribosyl)acetamidine + L-Glutamate (R04463, EC 6.3.5.3). Catalysed by phosphoribosylformylglycinamidine synthase: PFAS (119849367).
- 2-(Formamido)-N1-(5'-phosphoribosyl)acetamidine <=> Aminoimidazole ribotide. ATP + 2-(Formamido)-N1-(5'-phosphoribosyl)acetamidine <=> ADP + Orthophosphate + Aminoimidazole ribotide (R04208, EC 6.3.3.1). Catalysed by phosphoribosylamine--glycine ligase / phosphoribosylglycinamide formyltransferase / phosphoribosylformylglycinamidine cyclo-ligase: GART.
- 1-(5-Phospho-D-ribosyl)-5-amino-4-imidazolecarboxylate <=> Aminoimidazole ribotide. 1-(5-Phospho-D-ribosyl)-5-amino-4-imidazolecarboxylate <=> Aminoimidazole ribotide + CO2 (R04209, EC 4.1.1.21). Catalysed by phosphoribosylaminoimidazole carboxylase / phosphoribosylaminoimidazole-succinocarboxamide synthase: PAICS (119854539).
- 1-(5-Phospho-D-ribosyl)-5-amino-4-imidazolecarboxylate <=> 1-(5'-Phosphoribosyl)-5-amino-4-(N-succinocarboxamide)-imidazole. ATP + 1-(5-Phospho-D-ribosyl)-5-amino-4-imidazolecarboxylate + L-Aspartate <=> ADP + Orthophosphate + 1-(5'-Phosphoribosyl)-5-amino-4-(N-succinocarboxamide)-imidazole (R04591, EC 6.3.2.6). Catalysed by phosphoribosylaminoimidazole carboxylase / phosphoribosylaminoimidazole-succinocarboxamide synthase: PAICS.
- 1-(5'-Phosphoribosyl)-5-amino-4-(N-succinocarboxamide)-imidazole <=> 1-(5'-Phosphoribosyl)-5-amino-4-imidazolecarboxamide. 1-(5'-Phosphoribosyl)-5-amino-4-(N-succinocarboxamide)-imidazole <=> Fumarate + 1-(5'-Phosphoribosyl)-5-amino-4-imidazolecarboxamide (R04559, EC 4.3.2.2). Catalysed by adenylosuccinate lyase: ADSL (119852181).
- 1-(5'-Phosphoribosyl)-5-amino-4-imidazolecarboxamide <=> 1-(5'-Phosphoribosyl)-5-formamido-4-imidazolecarboxamide. 10-Formyltetrahydrofolate + 1-(5'-Phosphoribosyl)-5-amino-4-imidazolecarboxamide <=> Tetrahydrofolate + 1-(5'-Phosphoribosyl)-5-formamido-4-imidazolecarboxamide (R04560, EC 2.1.2.3). Catalysed by phosphoribosylaminoimidazolecarboxamide formyltransferase / IMP cyclohydrolase: ATIC.
- (2S,3S)-3-Hydroxy-2-methylbutanoyl-CoA <=> 2-Methylacetoacetyl-CoA. (2S,3S)-3-Hydroxy-2-methylbutanoyl-CoA + NAD+ <=> 2-Methylacetoacetyl-CoA + NADH + H+ (R04203, EC 1.1.1.178, 1.1.1.35). Catalysed by 3-hydroxyacyl-CoA dehydrogenase: HADH; enoyl-CoA hydratase / 3-hydroxyacyl-CoA dehydrogenase / 3,2-trans-enoyl-CoA isomerase: EHHADH; 3-hydroxyacyl-CoA dehydrogenase / 3-hydroxy-2-methylbutyryl-CoA dehydrogenase: HSD17B10 (119847007).
- (2S,3S)-3-Hydroxy-2-methylbutanoyl-CoA <=> 2-Methylbut-2-enoyl-CoA. (2S,3S)-3-Hydroxy-2-methylbutanoyl-CoA <=> 2-Methylbut-2-enoyl-CoA + H2O (R04204, EC 4.2.1.17). Catalysed by enoyl-CoA hydratase: ECHS1; enoyl-CoA hydratase / 3-hydroxyacyl-CoA dehydrogenase / 3,2-trans-enoyl-CoA isomerase: EHHADH; enoyl-CoA hydratase / long-chain 3-hydroxyacyl-CoA dehydrogenase: HADHA.
- Lathosterol <=> 7-Dehydrocholesterol. Lathosterol + 2 Ferrocytochrome b5 + Oxygen + 2 H+ <=> 7-Dehydrocholesterol + 2 Ferricytochrome b5 + 2 H2O (R07215, EC 1.14.19.20). Catalysed by Delta7-sterol 5-desaturase: SC5D.
- 1,7-Dimethylxanthine <=> 5-Acetylamino-6-formylamino-3-methyluracil (R07940, EC 2.3.1.5). Catalysed by arylamine N-acetyltransferase: 119841141.
- 1,7-Dimethylxanthine <=> 1,7-Dimethyluric acid. 1,7-Dimethylxanthine + Oxygen + H2O <=> 1,7-Dimethyluric acid + Hydrogen peroxide (R07977, EC 1.17.3.2). Catalysed by xanthine dehydrogenase/oxidase: XDH (119853095).
- alpha-D-Glucose <=> alpha-D-Glucose 6-phosphate. alpha-D-Glucose + ADP <=> alpha-D-Glucose 6-phosphate + AMP (R09085, EC 2.7.1.147). Catalysed by ADP-dependent glucokinase: ADPGK.
- Very-long-chain (3R)-3-hydroxyacyl-CoA <=> Very-long-chain 3-oxoacyl-CoA. Very-long-chain (3R)-3-hydroxyacyl-CoA + NADP+ <=> Very-long-chain 3-oxoacyl-CoA + NADPH + H+ (R10826, EC 1.1.1.330). Catalysed by 17beta-estradiol 17-dehydrogenase / very-long-chain 3-oxoacyl-CoA reductase: 119847381, HSD17B12 (119857444).
- Very-long-chain (3R)-3-hydroxyacyl-CoA <=> Very-long-chain trans-2,3-dehydroacyl-CoA. Very-long-chain (3R)-3-hydroxyacyl-CoA <=> Very-long-chain trans-2,3-dehydroacyl-CoA + H2O (R10827, EC 4.2.1.134). Catalysed by very-long-chain (3R)-3-hydroxyacyl-CoA dehydratase: HACD1 (119851244), HACD4 (119855372), HACD3 (119862012), HACD2 (119863501).
- Very-long-chain trans-2,3-dehydroacyl-CoA <=> Very-long-chain acyl-CoA. Very-long-chain acyl-CoA + NADP+ <=> Very-long-chain trans-2,3-dehydroacyl-CoA + NADPH + H+ (R10828, EC 1.3.1.93). Catalysed by very-long-chain enoyl-CoA reductase: TECR (119845841), 119860390.
- UDP-glucose <=> D-Glucose 1-phosphate. UDP-glucose + H2O <=> UMP + D-Glucose 1-phosphate (R00287, EC 3.6.1.9). Catalysed by ectonucleotide pyrophosphatase/phosphodiesterase family member 1/3: ENPP3 (119852814), ENPP1 (119852908).
- UDP-glucose <=> D-Glucose 1-phosphate. UTP + D-Glucose 1-phosphate <=> Diphosphate + UDP-glucose (R00289, EC 2.7.7.9). Catalysed by UTP--glucose-1-phosphate uridylyltransferase: UGP2 (119852700).
- UDP-glucose <=> Amylose. UDP-glucose + Amylose <=> UDP + Amylose (R00292, EC 2.4.1.11). Catalysed by glycogen synthase: GYS1 (119847073), GYS2 (119849820); glycogenin: GYG2 (119849886), GYG1 (119861920).
- D-Fructose <=> D-Fructose 6-phosphate. ATP + D-Fructose <=> ADP + D-Fructose 6-phosphate (R00760, EC 2.7.1.1). Catalysed by hexokinase: 119848696, 119858292, HKDC1, HK3.
- Sucrose <=> D-Fructose. Sucrose + H2O <=> D-Fructose + D-Glucose (R00801, EC 3.2.1.20). Catalysed by maltase-glucoamylase: SI (119861763); lysosomal alpha-glucosidase: GAA (119842881), 119862325; neutral alpha-glucosidase C: GANC (119856902).
- (S)-3-Methyl-2-oxopentanoic acid + Enzyme N6-(lipoyl)lysine <=> [Dihydrolipoyllysine-residue (2-methylpropanoyl)transferase] S-(2-methylbutanoyl)dihydrolipoyllysine + CO2 (R04225, EC 1.2.4.4). Catalysed by 2-oxoisovalerate dehydrogenase E1 component subunit alpha: BCKDHA (119847211); 2-oxoisovalerate dehydrogenase E1 component subunit beta: BCKDHB (119853743).
- Episterol + 2 Ferrocytochrome b5 + Oxygen + 2 H+ <=> 5,7,24(28)-Ergostatrienol + 2 Ferricytochrome b5 + 2 H2O (R07505). Catalysed by Delta7-sterol 5-desaturase: SC5D.
- Enzyme N6-(dihydrolipoyl)lysine + NAD+ <=> Enzyme N6-(lipoyl)lysine + NADH + H+ (R07618, EC 1.8.1.4). Catalysed by dihydrolipoyl dehydrogenase: DLD.

Other genes on the map:
- PDHX (119857036): dihydrolipoamide dehydrogenase-binding protein of pyruvate dehydrogenase complex [K13997]
- BPNT2 (119851514): Golgi-resident adenosine 3',5'-bisphosphate 3'-phosphatase isoform X1 [K15759; EC 3.1.3.7]

The pathway described above: Biosynthesis of secondary metabolites - Dermochelys coriacea (leatherback sea turtle)
KEGG pathway dcc01110

Modules complete in this genome:
- C10-C20 isoprenoid biosynthesis, non-plant eukaryotes (M00367)
- C5 isoprenoid biosynthesis, mevalonate pathway (M00095)
